# Fatty acid metabolism - Floricoccus penangensis
KEGG pathway fpen01212
Organism: Floricoccus penangensis (Prokaryotes > Bacteria > Bacilli > Floricoccus)
Derived from the reference map by orthology, which does not show that the pathway is active here.
Only part of this genome's gene assignments is listed here.
Class: Pathway map

Fatty acid biosynthesis, elongation (module M00083, complete in this genome):
1. Acetyl-[acyl-carrier protein] + Malonyl-[acyl-carrier protein] => Acetoacetyl-[acp]. Acetyl-[acyl-carrier protein] + Malonyl-[acyl-carrier protein] <=> Acetoacetyl-[acp] + CO2 + Acyl-carrier protein (R04355, EC 2.3.1.179). Catalysed by 3-oxoacyl-[acyl-carrier-protein] synthase II: fabF (KIW23_06020).
2. Acetoacetyl-[acp] => (3R)-3-Hydroxybutanoyl-[acyl-carrier protein]. (3R)-3-Hydroxybutanoyl-[acyl-carrier protein] + NADP+ <=> Acetoacetyl-[acp] + NADPH + H+ (R04533, EC 1.1.1.100). Catalysed by 3-oxoacyl-[acyl-carrier protein] reductase: fabG (KIW23_06025), KIW23_07760.
3. (3R)-3-Hydroxybutanoyl-[acyl-carrier protein] => But-2-enoyl-[acyl-carrier protein]. (3R)-3-Hydroxybutanoyl-[acyl-carrier protein] <=> But-2-enoyl-[acyl-carrier protein] + H2O (R04428, EC 4.2.1.59). Catalysed by 3-hydroxyacyl-[acyl-carrier-protein] dehydratase: fabZ (KIW23_06010), KIW23_06050.
4. But-2-enoyl-[acyl-carrier protein] => Butyryl-[acp]. Butyryl-[acp] + NAD+ <=> But-2-enoyl-[acyl-carrier protein] + NADH + H+ (R04429, EC 1.3.1.9). Catalysed by enoyl-[acyl-carrier protein] reductase I: fabI (KIW23_06055). Alternatively: Butyryl-[acp] + NADP+ <=> But-2-enoyl-[acyl-carrier protein] + NADPH + H+ (R04430, EC 1.3.1.10). Catalysed by enoyl-[acyl-carrier protein] reductase I: fabI.
5. Butyryl-[acp] + Malonyl-[acyl-carrier protein] => 3-Oxohexanoyl-[acp]. Butyryl-[acp] + Malonyl-[acyl-carrier protein] <=> 3-Oxohexanoyl-[acp] + CO2 + Acyl-carrier protein (R04952, EC 2.3.1.179). Catalysed by 3-oxoacyl-[acyl-carrier-protein] synthase II: fabF.
6. 3-Oxohexanoyl-[acp] => (3R)-3-Hydroxyhexanoyl-[acyl-carrier protein]. (3R)-3-Hydroxyhexanoyl-[acyl-carrier protein] + NADP+ <=> 3-Oxohexanoyl-[acp] + NADPH + H+ (R04953, EC 1.1.1.100). Catalysed by 3-oxoacyl-[acyl-carrier protein] reductase: fabG, KIW23_07760.
7. (3R)-3-Hydroxyhexanoyl-[acyl-carrier protein] => trans-Hex-2-enoyl-[acp]. (3R)-3-Hydroxyhexanoyl-[acyl-carrier protein] <=> trans-Hex-2-enoyl-[acp] + H2O (R04954, EC 4.2.1.59). Catalysed by 3-hydroxyacyl-[acyl-carrier-protein] dehydratase: fabZ, KIW23_06050.
8. trans-Hex-2-enoyl-[acp] => Hexanoyl-[acp]. Hexanoyl-[acp] + NAD+ <=> trans-Hex-2-enoyl-[acp] + NADH + H+ (R04955, EC 1.3.1.9). Catalysed by enoyl-[acyl-carrier protein] reductase I: fabI. Alternatively: Hexanoyl-[acp] + NADP+ <=> trans-Hex-2-enoyl-[acp] + NADPH + H+ (R04956, EC 1.3.1.10). Catalysed by enoyl-[acyl-carrier protein] reductase I: fabI.
9. Hexanoyl-[acp] + Malonyl-[acyl-carrier protein] => 3-Oxooctanoyl-[acp]. Hexanoyl-[acp] + Malonyl-[acyl-carrier protein] <=> 3-Oxooctanoyl-[acp] + CO2 + Acyl-carrier protein (R04957, EC 2.3.1.179). Catalysed by 3-oxoacyl-[acyl-carrier-protein] synthase II: fabF.
10. 3-Oxooctanoyl-[acp] => (3R)-3-Hydroxyoctanoyl-[acyl-carrier protein]. (3R)-3-Hydroxyoctanoyl-[acyl-carrier protein] + NADP+ <=> 3-Oxooctanoyl-[acp] + NADPH + H+ (R04536, EC 1.1.1.100). Catalysed by 3-oxoacyl-[acyl-carrier protein] reductase: fabG, KIW23_07760.
11. (3R)-3-Hydroxyoctanoyl-[acyl-carrier protein] => trans-Oct-2-enoyl-[acp]. (3R)-3-Hydroxyoctanoyl-[acyl-carrier protein] <=> trans-Oct-2-enoyl-[acp] + H2O (R04537, EC 4.2.1.59). Catalysed by 3-hydroxyacyl-[acyl-carrier-protein] dehydratase: fabZ, KIW23_06050.
12. trans-Oct-2-enoyl-[acp] => Octanoyl-[acp]. Octanoyl-[acp] + NAD+ <=> trans-Oct-2-enoyl-[acp] + NADH + H+ (R04958, EC 1.3.1.9). Catalysed by enoyl-[acyl-carrier protein] reductase I: fabI. Alternatively: Octanoyl-[acp] + NADP+ <=> trans-Oct-2-enoyl-[acp] + NADPH + H+ (R04959, EC 1.3.1.10). Catalysed by enoyl-[acyl-carrier protein] reductase I: fabI.
13. Octanoyl-[acp] + Malonyl-[acyl-carrier protein] => 3-Oxodecanoyl-[acp]. Octanoyl-[acp] + Malonyl-[acyl-carrier protein] <=> 3-Oxodecanoyl-[acp] + CO2 + Acyl-carrier protein (R04960, EC 2.3.1.179). Catalysed by 3-oxoacyl-[acyl-carrier-protein] synthase II: fabF.
14. 3-Oxodecanoyl-[acp] => (3R)-3-Hydroxydecanoyl-[acyl-carrier protein]. (3R)-3-Hydroxydecanoyl-[acyl-carrier protein] + NADP+ <=> 3-Oxodecanoyl-[acp] + NADPH (R04534, EC 1.1.1.100). Catalysed by 3-oxoacyl-[acyl-carrier protein] reductase: fabG, KIW23_07760.
15. (3R)-3-Hydroxydecanoyl-[acyl-carrier protein] => trans-Dec-2-enoyl-[acp]. (3R)-3-Hydroxydecanoyl-[acyl-carrier protein] <=> trans-Dec-2-enoyl-[acp] + H2O (R04535, EC 4.2.1.59). Catalysed by 3-hydroxyacyl-[acyl-carrier-protein] dehydratase: fabZ, KIW23_06050.
16. trans-Dec-2-enoyl-[acp] => Decanoyl-[acp]. Decanoyl-[acp] + NAD+ <=> trans-Dec-2-enoyl-[acp] + NADH + H+ (R04961, EC 1.3.1.9). Catalysed by enoyl-[acyl-carrier protein] reductase I: fabI. Alternatively: Decanoyl-[acp] + NADP+ <=> trans-Dec-2-enoyl-[acp] + NADPH + H+ (R04962, EC 1.3.1.10). Catalysed by enoyl-[acyl-carrier protein] reductase I: fabI.
17. Decanoyl-[acp] + Malonyl-[acyl-carrier protein] => 3-Oxododecanoyl-[acp]. Decanoyl-[acp] + Malonyl-[acyl-carrier protein] <=> 3-Oxododecanoyl-[acp] + CO2 + Acyl-carrier protein (R04963, EC 2.3.1.179). Catalysed by 3-oxoacyl-[acyl-carrier-protein] synthase II: fabF.
18. 3-Oxododecanoyl-[acp] => (3R)-3-Hydroxydodecanoyl-[acyl-carrier protein]. (3R)-3-Hydroxydodecanoyl-[acyl-carrier protein] + NADP+ <=> 3-Oxododecanoyl-[acp] + NADPH + H+ (R04964, EC 1.1.1.100). Catalysed by 3-oxoacyl-[acyl-carrier protein] reductase: fabG, KIW23_07760.
19. (3R)-3-Hydroxydodecanoyl-[acyl-carrier protein] => trans-Dodec-2-enoyl-[acp]. (3R)-3-Hydroxydodecanoyl-[acyl-carrier protein] <=> trans-Dodec-2-enoyl-[acp] + H2O (R04965, EC 4.2.1.59). Catalysed by 3-hydroxyacyl-[acyl-carrier-protein] dehydratase: fabZ, KIW23_06050.
20. trans-Dodec-2-enoyl-[acp] => Dodecanoyl-[acyl-carrier protein]. Dodecanoyl-[acyl-carrier protein] + NAD+ <=> trans-Dodec-2-enoyl-[acp] + NADH + H+ (R04724, EC 1.3.1.9). Catalysed by enoyl-[acyl-carrier protein] reductase I: fabI. Alternatively: Dodecanoyl-[acyl-carrier protein] + NADP+ <=> trans-Dodec-2-enoyl-[acp] + NADPH + H+ (R04725, EC 1.3.1.10). Catalysed by enoyl-[acyl-carrier protein] reductase I: fabI.
21. Dodecanoyl-[acyl-carrier protein] + Malonyl-[acyl-carrier protein] => 3-Oxotetradecanoyl-[acp]. Dodecanoyl-[acyl-carrier protein] + Malonyl-[acyl-carrier protein] <=> 3-Oxotetradecanoyl-[acp] + CO2 + Acyl-carrier protein (R04726, EC 2.3.1.179). Catalysed by 3-oxoacyl-[acyl-carrier-protein] synthase II: fabF.
22. 3-Oxotetradecanoyl-[acp] => (3R)-3-Hydroxytetradecanoyl-[acyl-carrier protein]. (3R)-3-Hydroxytetradecanoyl-[acyl-carrier protein] + NADP+ <=> 3-Oxotetradecanoyl-[acp] + NADPH + H+ (R04566, EC 1.1.1.100). Catalysed by 3-oxoacyl-[acyl-carrier protein] reductase: fabG, KIW23_07760.
23. (3R)-3-Hydroxytetradecanoyl-[acyl-carrier protein] => trans-Tetradec-2-enoyl-[acp]. (3R)-3-Hydroxytetradecanoyl-[acyl-carrier protein] <=> trans-Tetradec-2-enoyl-[acp] + H2O (R04568, EC 4.2.1.59). Catalysed by 3-hydroxyacyl-[acyl-carrier-protein] dehydratase: fabZ, KIW23_06050.
24. trans-Tetradec-2-enoyl-[acp] => Tetradecanoyl-[acp]. Tetradecanoyl-[acp] + NAD+ <=> trans-Tetradec-2-enoyl-[acp] + NADH + H+ (R04966, EC 1.3.1.9). Catalysed by enoyl-[acyl-carrier protein] reductase I: fabI. Alternatively: Tetradecanoyl-[acp] + NADP+ <=> trans-Tetradec-2-enoyl-[acp] + NADPH + H+ (R04967, EC 1.3.1.10). Catalysed by enoyl-[acyl-carrier protein] reductase I: fabI.
25. Tetradecanoyl-[acp] + Malonyl-[acyl-carrier protein] => 3-Oxohexadecanoyl-[acp]. Tetradecanoyl-[acp] + Malonyl-[acyl-carrier protein] <=> 3-Oxohexadecanoyl-[acp] + CO2 + Acyl-carrier protein (R04968, EC 2.3.1.179). Catalysed by 3-oxoacyl-[acyl-carrier-protein] synthase II: fabF.
26. 3-Oxohexadecanoyl-[acp] => (3R)-3-Hydroxypalmitoyl-[acyl-carrier protein]. (3R)-3-Hydroxypalmitoyl-[acyl-carrier protein] + NADP+ <=> 3-Oxohexadecanoyl-[acp] + NADPH + H+ (R04543, EC 1.1.1.100). Catalysed by 3-oxoacyl-[acyl-carrier protein] reductase: fabG, KIW23_07760.
27. (3R)-3-Hydroxypalmitoyl-[acyl-carrier protein] => trans-Hexadec-2-enoyl-[acp]. (3R)-3-Hydroxypalmitoyl-[acyl-carrier protein] <=> trans-Hexadec-2-enoyl-[acp] + H2O (R04544, EC 4.2.1.59). Catalysed by 3-hydroxyacyl-[acyl-carrier-protein] dehydratase: fabZ, KIW23_06050.
28. trans-Hexadec-2-enoyl-[acp] => Hexadecanoyl-[acp]. Hexadecanoyl-[acp] + NAD+ <=> trans-Hexadec-2-enoyl-[acp] + NADH + H+ (R04969, EC 1.3.1.9). Catalysed by enoyl-[acyl-carrier protein] reductase I: fabI. Alternatively: Hexadecanoyl-[acp] + NADP+ <=> trans-Hexadec-2-enoyl-[acp] + NADPH + H+ (R04970, EC 1.3.1.10). Catalysed by enoyl-[acyl-carrier protein] reductase I: fabI.

Fatty acid biosynthesis, initiation (module M00082, complete in this genome):
1. Acetyl-CoA => Malonyl-CoA. ATP + Acetyl-CoA + HCO3- <=> ADP + Orthophosphate + Malonyl-CoA (R00742, EC 6.4.1.2). Catalysed by acetyl-CoA carboxylase, biotin carboxylase subunit: KIW23_06005; acetyl-CoA carboxylase carboxyl transferase subunit alpha: KIW23_05995; acetyl-CoA carboxylase carboxyl transferase subunit beta: accD (KIW23_06000); acetyl-CoA carboxylase biotin carboxyl carrier protein: KIW23_06015.
2. Malonyl-CoA => Malonyl-[acyl-carrier protein]. Malonyl-CoA + Acyl-carrier protein <=> CoA + Malonyl-[acyl-carrier protein] (R01626, EC 2.3.1.39). Catalysed by [acyl-carrier-protein] S-malonyltransferase: fabD (KIW23_06030).
3. From the substrate of step 1: Acetyl-CoA => Acetyl-[acyl-carrier protein]. Reaction R01624.
4. Acetyl-[acyl-carrier protein] + Malonyl-[acyl-carrier protein] => Acetoacetyl-[acp]. Reaction R04355 (fabF), as in step 1 of module M00083.
  Alternative to steps 3-4: Acetyl-CoA + Malonyl-[acyl-carrier protein] => Acetoacetyl-[acp]. Acetyl-CoA + Malonyl-[acyl-carrier protein] <=> Acetoacetyl-[acp] + CoA + CO2 (R10707, EC 2.3.1.180). Catalysed by 3-oxoacyl-[acyl-carrier-protein] synthase III: KIW23_06040.

Further reactions:
  3-Oxohexanoyl-CoA <=> Butanoyl-CoA + Acetyl-CoA. Acetyl-CoA + Butanoyl-CoA <=> CoA + 3-Oxohexanoyl-CoA (R01177, EC 2.3.1.9). Catalysed by acetyl-CoA C-acetyltransferase: KIW23_08360.
  Acetoacetyl-CoA <=> Acetyl-CoA. 2 Acetyl-CoA <=> CoA + Acetoacetyl-CoA (R00238, EC 2.3.1.9). Catalysed by acetyl-CoA C-acetyltransferase: KIW23_08360.
  Hexadecanoyl-[acp] => 3-Oxostearoyl-[acp]. Hexadecanoyl-[acp] + Malonyl-[acyl-carrier protein] <=> 3-Oxostearoyl-[acp] + Acyl-carrier protein + CO2 (R07762, EC 2.3.1.179). Catalysed by 3-oxoacyl-[acyl-carrier-protein] synthase II: fabF.
  3-Oxostearoyl-[acp] => (3R)-3-Hydroxyoctadecanoyl-[acyl-carrier protein]. 3-Oxostearoyl-[acp] + NADPH + H+ <=> (3R)-3-Hydroxyoctadecanoyl-[acyl-carrier protein] + NADP+ (R07763, EC 1.1.1.100). Catalysed by 3-oxoacyl-[acyl-carrier protein] reductase: fabG, KIW23_07760.
  (3R)-3-Hydroxyoctadecanoyl-[acyl-carrier protein] => (2E)-Octadecenoyl-[acp]. (3R)-3-Hydroxyoctadecanoyl-[acyl-carrier protein] <=> (2E)-Octadecenoyl-[acp] + H2O (R07764, EC 2.3.1.-, 4.2.1.-). Catalysed by 3-hydroxyacyl-[acyl-carrier-protein] dehydratase: fabZ, KIW23_06050.
  (2E)-Octadecenoyl-[acp] => Octadecanoyl-[acyl-carrier protein]. (2E)-Octadecenoyl-[acp] + NADH + H+ <=> Octadecanoyl-[acyl-carrier protein] + NAD+ (R07765, EC 1.3.1.9). Catalysed by enoyl-[acyl-carrier protein] reductase I: fabI.

Modules complete in this genome:
  Fatty acid biosynthesis, initiation (M00082)
  Fatty acid biosynthesis, elongation (M00083)
